Path2Models BMID000000141881: Isoquinoline alkaloid biosynthesis
Organism: Brucella abortus biovar 1 (strain 9-941)
2 reactions and 3 genes.
The model assigns no subsystems; reactions are grouped by the KEGG pathway of their KEGG reaction, so a group may be only a fragment of its pathway. Arrows are two-way because the pipeline did not curate directions.

1. L-tyrosine:2-oxoglutarate aminotransferase, EC 2.6.1.1, 2.6.1.5, 2.6.1.57, 2.6.1.9
   2-oxoglutarate + L-tyrosine zwitterion <=> 3-(4-hydroxyphenyl)pyruvate + L-glutamate  (intracellular)
   Genes: BruAb1_1488 or BruAb1_0653 or BruAb1_1963
   KEGG R00734

2. L-Tyrosine:oxygen oxidoreductase (deaminating), EC 1.4.3.2
   H(+) + H2O + dioxygen + L-tyrosine zwitterion <=> H(+) + NH4(+) + 3-(4-hydroxyphenyl)pyruvate + hydrogen peroxide  (intracellular)
   Genes: BruAb1_0653 or BruAb1_1488 or BruAb1_1963
   KEGG R00729

Genes: BruAb1_1488, BruAb1_0653, BruAb1_1963